KBase model GCF_000020525.1: Reactions with no subsystem (part 2 of 2)
Organism: Chloroherpeton thalassium ATCC 35110
218 reactions and 153 genes.

104. 8-methyl-3-hydroxy-decanoyl-ACP hydro-lyase (rxn05369_c0), EC 4.2.1.0
   8-methyl-3-hydroxy-decanoyl-ACP → H2O + 8-methyl-trans-dec-2-enoyl-ACP  (cytosol)

105. 8-methyl-trans-dec-2-enoyl-ACP:NAD+ oxidoreductase (A-specific) (rxn05435_c0), EC 1.3.1.0
   NADH + H+ + 8-methyl-trans-dec-2-enoyl-ACP → NAD + 8-methyl-decanoyl-ACP  (cytosol)
   Genes: CTHA_RS03255

106. 8-methyl-decanoyl-ACP:malonyl-[acyl-carrier-protein] C-acyltransferase (decarboxylating) (rxn05371_c0), EC 2.3.1.0
   Malonyl-acyl-carrierprotein- + 8-methyl-decanoyl-ACP → CO2 + ACP + 10-methyl-3-oxo-dodecanoyl-ACP  (cytosol)
   Genes: CTHA_RS08175 and CTHA_RS03475

107. 10-methyl-3-oxo-dodecanoyl-ACP:NADP+ oxidoreductase (rxn05372_c0), EC 1.1.1.0
   NADPH + H+ + 10-methyl-3-oxo-dodecanoyl-ACP ⇌ NADP + 10-methyl-3-hydroxy-dodecanoyl-ACP  (cytosol)
   Genes: CTHA_RS03465

108. 10-methyl-3-hydroxy-dodecanoyl-ACP hydro-lyase (rxn05373_c0), EC 4.2.1.0
   10-methyl-3-hydroxy-dodecanoyl-ACP → H2O + 10-methyl-trans-dodec-2-enoyl-ACP  (cytosol)

109. 10-methyl-trans-dodec-2-enoyl-ACP:NADP+ oxidoreductase (A-specific) (rxn05374_c0), EC 1.3.1.0
   NADPH + H+ + 10-methyl-trans-dodec-2-enoyl-ACP → NADP + 10-methyl-dodecanoyl-ACP  (cytosol)
   Genes: CTHA_RS10980

110. 10-methyl-dodecanoyl-ACP:malonyl-[acyl-carrier-protein] C-acyltransferase (decarboxylating) (rxn05375_c0), EC 2.3.1.0
   Malonyl-acyl-carrierprotein- + 10-methyl-dodecanoyl-ACP → CO2 + ACP + 12-methyl-3-oxo-tetra-decanoyl-ACP  (cytosol)
   Genes: CTHA_RS08175 and CTHA_RS03475

111. 12-methyl-3-oxo-tetra-decanoyl-ACP:NADP+ oxidoreductase (rxn05376_c0), EC 1.1.1.0
   NADPH + H+ + 12-methyl-3-oxo-tetra-decanoyl-ACP ⇌ NADP + 12-methyl-3-hydroxy-tetra-decanoyl-ACP  (cytosol)
   Genes: CTHA_RS03465

112. 12-methyl-3-hydroxy-tetra-decanoyl-ACP hydro-lyase (rxn05377_c0), EC 4.2.1.0
   12-methyl-3-hydroxy-tetra-decanoyl-ACP → H2O + 12-methyl-trans-tetra-dec-2-enoyl-ACP  (cytosol)

113. 12-methyl-trans-tetra-dec-2-enoyl-ACP:NAD+ oxidoreductase (A-specific) (rxn05437_c0), EC 1.3.1.0
   NADH + H+ + 12-methyl-trans-tetra-dec-2-enoyl-ACP → NAD + 12-methyl-tetra-decanoyl-ACP  (cytosol)
   Genes: CTHA_RS03255

114. 12-methyl-tetra-decanoyl-ACP:malonyl-[acyl-carrier-protein] C-acyltransferase (decarboxylating) (rxn05379_c0), EC 2.3.1.0
   Malonyl-acyl-carrierprotein- + 12-methyl-tetra-decanoyl-ACP → CO2 + ACP + 14-methyl-3-oxo-hexa-decanoyl-ACP  (cytosol)
   Genes: CTHA_RS08175 and CTHA_RS03475

115. 14-methyl-3-oxo-hexa-decanoyl-ACP:NADP+ oxidoreductase (rxn05380_c0), EC 1.1.1.0
   NADPH + H+ + 14-methyl-3-oxo-hexa-decanoyl-ACP ⇌ NADP + 14-methyl-3-hydroxy-hexa-decanoyl-ACP  (cytosol)
   Genes: CTHA_RS03465

116. 14-methyl-3-hydroxy-hexa-decanoyl-ACP hydro-lyase (rxn05381_c0), EC 4.2.1.0
   14-methyl-3-hydroxy-hexa-decanoyl-ACP → H2O + 14-methyl-trans-hexa-dec-2-enoyl-ACP  (cytosol)

117. 14-methyl-trans-hexa-dec-2-enoyl-ACP:NADP+ oxidoreductase (A-specific) (rxn05382_c0), EC 1.3.1.0
   NADPH + H+ + 14-methyl-trans-hexa-dec-2-enoyl-ACP → NADP + 14-methyl-hexa-decanoyl-ACP  (cytosol)
   Genes: CTHA_RS10980

118. 14-methyl-trans-hexa-dec-2-enoyl-ACP:NAD+ oxidoreductase (A-specific) (rxn05438_c0), EC 1.3.1.0
   NADH + H+ + 14-methyl-trans-hexa-dec-2-enoyl-ACP → NAD + 14-methyl-hexa-decanoyl-ACP  (cytosol)
   Genes: CTHA_RS03255

119. 12-methyl-trans-tetra-dec-2-enoyl-ACP:NADP+ oxidoreductase (A-specific) (rxn05378_c0), EC 1.3.1.0
   NADPH + H+ + 12-methyl-trans-tetra-dec-2-enoyl-ACP → NADP + 12-methyl-tetra-decanoyl-ACP  (cytosol)
   Genes: CTHA_RS10980

120. 10-methyl-trans-dodec-2-enoyl-ACP:NAD+ oxidoreductase (A-specific) (rxn05436_c0), EC 1.3.1.0
   NADH + H+ + 10-methyl-trans-dodec-2-enoyl-ACP → NAD + 10-methyl-dodecanoyl-ACP  (cytosol)
   Genes: CTHA_RS03255

121. 8-methyl-trans-dec-2-enoyl-ACP:NADP+ oxidoreductase (A-specific) (rxn05370_c0), EC 1.3.1.0
   NADPH + H+ + 8-methyl-trans-dec-2-enoyl-ACP → NADP + 8-methyl-decanoyl-ACP  (cytosol)
   Genes: CTHA_RS10980

122. 6-methyl-trans-oct-2-enoyl-ACP:NADP+ oxidoreductase (A-specific) (rxn05366_c0), EC 1.3.1.0
   NADPH + H+ + 6-methyl-trans-oct-2-enoyl-ACP → NADP + 6-methyl-octanoyl-ACP  (cytosol)
   Genes: CTHA_RS10980

123. 4-methyl-trans-hex-2-enoyl-ACP:NAD+ oxidoreductase (A-specific) (rxn05433_c0), EC 1.3.1.0
   NADH + H+ + 4-methyl-trans-hex-2-enoyl-ACP → NAD + 4-methyl-hexanoyl-ACP  (cytosol)
   Genes: CTHA_RS03255

124. anteisoheptadecanoyl-lipoteichoic acid synthesis (n=24), linked, N-acetylglucosamine substituted (rxn10311_c0), EC 2.7.8.-
   24 UDP-N-acetylglucosamine + Anteisoheptadecanoyllipoteichoic acid (n=24), linked, unsubstituted ⇌ 24 UDP + Anteisoheptadecanoyllipoteichoic acid (n=24), linked, N-acetyl-D-glucosamine  (cytosol)
   Genes: CTHA_RS10805

125. citrate hydroxymutase (rxn00973_c0), EC 4.2.1.3
   Citrate ⇌ Isocitrate  (cytosol)
   Genes: CTHA_RS12770
   KEGG R01324

126. DNA replication (rxn13783_c0)
   → DNA replication  (cytosol)
   Genes: CTHA_RS02220 and CTHA_RS01700 and CTHA_RS03360 and CTHA_RS00030 and CTHA_RS00455 and CTHA_RS00025 and CTHA_RS14040 and CTHA_RS10015 and CTHA_RS03750 and CTHA_RS05645 and CTHA_RS04395 and CTHA_RS00745 and CTHA_RS08125 and CTHA_RS02335 and CTHA_RS08880 and CTHA_RS05600 and CTHA_RS00005 and CTHA_RS00740 and CTHA_RS11650

127. aminopeptidase (rxn12637_c0), EC 3.4.13.18
   H2O + gly-asp-L ⇌ Glycine + L-Aspartate  (cytosol)
   Genes: CTHA_RS13880 or CTHA_RS10970 or CTHA_RS12055

128. Gly-Phe aminopeptidase (rxn12846_c0), EC 3.4.11.2
   H2O + Gly-Phe ⇌ Glycine + L-Phenylalanine  (cytosol)
   Genes: CTHA_RS13880 or CTHA_RS10970 or CTHA_RS12055

129. aminopeptidase (rxn12641_c0), EC 3.4.13.18
   H2O + L-alanylglycine ⇌ Glycine + L-Alanine  (cytosol)
   Genes: CTHA_RS13880 or CTHA_RS10970 or CTHA_RS12055

130. Gly-Try aminopeptidase (rxn12847_c0), EC 3.4.11.2
   H2O + Gly-Tyr ⇌ Glycine + L-Tyrosine  (cytosol)
   Genes: CTHA_RS13880 or CTHA_RS10970 or CTHA_RS12055

131. aminopeptidase (rxn12646_c0), EC 3.4.13.18
   H2O + Gly-Gln ⇌ Glycine + L-Glutamine  (cytosol)
   Genes: CTHA_RS13880 or CTHA_RS10970 or CTHA_RS12055

132. Gly-Cys aminopeptidase (rxn12844_c0), EC 3.4.11.2
   H2O + Gly-Cys ⇌ Glycine + L-Cysteine  (cytosol)
   Genes: CTHA_RS13880 or CTHA_RS10970 or CTHA_RS12055

133. methionyl aminopeptidase (rxn12634_c0)
   H2O + gly-glu-L ⇌ L-Glutamate + Glycine  (cytosol)
   Genes: CTHA_RS13880 or CTHA_RS10970 or CTHA_RS12055

134. 10-Formyltetrahydrofolate:L-glutamate ligase (ADP-forming) (rxn01210_c0), EC 6.3.2.12, 6.3.2.17
   ATP + L-Glutamate + 10-Formyltetrahydrofolate → ADP + Phosphate + H+ + 10-Formyl-THF-L-glutamate  (cytosol)
   Genes: CTHA_RS03030
   KEGG R01654

135. methionyl aminopeptidase (rxn12640_c0)
   H2O + ala-L-glu-L ⇌ L-Glutamate + L-Alanine  (cytosol)
   Genes: CTHA_RS13880 or CTHA_RS10970 or CTHA_RS12055

136. 4-Hydroxy-L-glutamate:2-oxoglutarate aminotransferase (rxn02339_c0), EC 2.6.1.23
   2-Oxoglutarate + 4-Hydroxy-L-glutamate ⇌ L-Glutamate + 4-Hydroxy-2-oxoglutarate  (cytosol)
   Genes: CTHA_RS06280
   KEGG R03266

137. methionyl aminopeptidase (rxn12644_c0)
   H2O + ala-L-Thr-L ⇌ L-Alanine + L-Threonine  (cytosol)
   Genes: CTHA_RS13880 or CTHA_RS10970 or CTHA_RS12055

138. aminopeptidase (rxn12639_c0), EC 3.4.13.18
   H2O + Ala-Gln ⇌ L-Alanine + L-Glutamine  (cytosol)
   Genes: CTHA_RS13880 or CTHA_RS10970 or CTHA_RS12055

139. aminopeptidase (rxn12633_c0), EC 3.4.13.18
   H2O + ala-L-asp-L ⇌ L-Alanine + L-Aspartate  (cytosol)
   Genes: CTHA_RS13880 or CTHA_RS10970 or CTHA_RS12055

140. aminopeptidase (rxn12642_c0), EC 3.4.13.18
   H2O + Ala-His ⇌ L-Alanine + L-Histidine  (cytosol)
   Genes: CTHA_RS13880 or CTHA_RS10970 or CTHA_RS12055

141. methionyl aminopeptidase (rxn12636_c0)
   H2O + H+ + met-L-ala-L ⇌ L-Alanine + L-Methionine  (cytosol)
   Genes: CTHA_RS13880 or CTHA_RS10970 or CTHA_RS12055

142. aminopeptidase (rxn12635_c0), EC 3.4.13.18
   H2O + Gly-Met ⇌ Glycine + L-Methionine  (cytosol)
   Genes: CTHA_RS13880 or CTHA_RS10970 or CTHA_RS12055

143. Gly-Leu aminopeptidase (rxn12845_c0), EC 3.4.11.2
   H2O + Gly-Leu ⇌ Glycine + L-Leucine  (cytosol)
   Genes: CTHA_RS13880 or CTHA_RS10970 or CTHA_RS12055

144. methionyl aminopeptidase (rxn12645_c0)
   H2O + gly-asn-L ⇌ Glycine + L-Asparagine  (cytosol)
   Genes: CTHA_RS13880 or CTHA_RS10970 or CTHA_RS12055

145. rxn11940 (rxn11940_c0)
   H2O + NAD + Mg-Protoporphyrin IX 13-monomethyl ester ⇌ NADH + H+ + 13(1)-Hydroxy-Mg-protoporphyrin IX 13-monomethyl ester  (cytosol)
   Genes: CTHA_RS04230

146. rxn11941 (rxn11941_c0)
   NAD + 13(1)-Hydroxy-Mg-protoporphyrin IX 13-monomethyl ester ⇌ NADH + H+ + 13(1)-Oxo-Mg-protoporphyrin IX 13-monomethyl ester  (cytosol)
   Genes: CTHA_RS04230

147. rxn11942 (rxn11942_c0)
   NAD + 13(1)-Oxo-Mg-protoporphyrin IX 13-monomethyl ester ⇌ NADH + 2 H+ + Divinylprotochlorophyllide  (cytosol)
   Genes: CTHA_RS04230

148. 14-methyl-trans-pentadec-2-enoyl-ACP:NADP+ oxidoreductase (A-specific) (rxn05432_c0), EC 1.3.1.0
   NADPH + H+ + 14-methyl-trans-pentadec-2-enoyl-ACP → NADP + 14-methyl-pentadecanoyl-ACP  (cytosol)
   Genes: CTHA_RS10980

149. 10-methyl-trans-undec-2-enoyl-ACP:NADP+ oxidoreductase (A-specific) (rxn05424_c0), EC 1.3.1.0
   NADPH + H+ + 10-methyl-trans-undec-2-enoyl-ACP → NADP + 10-methyl-undecanoyl-ACP  (cytosol)
   Genes: CTHA_RS10980

150. 10-methyl-undecanoyl-ACP:malonyl-[acyl-carrier-protein] C-acyltransferase (decarboxylating) (rxn05425_c0), EC 2.3.1.0
   Malonyl-acyl-carrierprotein- + 10-methyl-undecanoyl-ACP → CO2 + ACP + 12-methyl-3-oxo-tridecanoyl-ACP  (cytosol)
   Genes: CTHA_RS08175 and CTHA_RS03475

151. 12-methyl-3-oxo-tridecanoyl-ACP:NADP+ oxidoreductase (rxn05426_c0), EC 1.1.1.0
   NADPH + H+ + 12-methyl-3-oxo-tridecanoyl-ACP ⇌ NADP + 12-methyl-3-hydroxy-tridecanoyl-ACP  (cytosol)
   Genes: CTHA_RS03465

152. NAD kinase (dTTP) (rxn10060_c0), EC 2.7.1.23
   NAD + TTP ⇌ NADP + H+ + dTDP  (cytosol)
   Genes: CTHA_RS05895

153. palmitoyl-lipoteichoic acid synthesis (n=24), linked, N-acetylglucosamine substituted (rxn10307_c0), EC 2.7.8.-
   24 UDP-N-acetylglucosamine + Palmitoyllipoteichoic acid (n=24), linked, unsubstituted ⇌ 24 UDP + Palmitoyllipoteichoic acid (n=24), linked, N-acetyl-D-glucosamine  (cytosol)
   Genes: CTHA_RS10805

154. methionyl aminopeptidase (rxn12638_c0)
   H2O + gly-pro-L → Glycine + L-Proline  (cytosol)
   Genes: CTHA_RS13880 or CTHA_RS10970 or CTHA_RS12055

155. FACOAL150(anteiso) (rxn05248_c0), EC 6.2.1.3
   ATP + CoA + fa4 → PPi + AMP + fa4coa  (cytosol)
   Genes: CTHA_RS11725 and CTHA_RS10910

156. 8-methyl-trans-non-2-enoyl-ACP:NADP+ oxidoreductase (A-specific) (rxn05420_c0), EC 1.3.1.0
   NADPH + H+ + 8-methyl-trans-non-2-enoyl-ACP → NADP + 8-methyl-nonanoyl-ACP  (cytosol)
   Genes: CTHA_RS10980

157. 8-methyl-nonanoyl-ACP:malonyl-[acyl-carrier-protein] C-acyltransferase (decarboxylating) (rxn05421_c0), EC 2.3.1.0
   Malonyl-acyl-carrierprotein- + 8-methyl-nonanoyl-ACP → CO2 + ACP + 10-methyl-3-oxo-undecanoyl-ACP  (cytosol)
   Genes: CTHA_RS08175 and CTHA_RS03475

158. 10-methyl-3-oxo-undecanoyl-ACP:NADP+ oxidoreductase (rxn05422_c0), EC 1.1.1.0
   NADPH + H+ + 10-methyl-3-oxo-undecanoyl-ACP ⇌ NADP + 10-methyl-3-hydroxy-undecanoyl-ACP  (cytosol)
   Genes: CTHA_RS03465

159. pyruvate ferredoxin oxidoreductase (rxn05938_c0), EC 1.2.7.1
   CO2 + Acetyl-CoA + H+ + Reducedferredoxin ⇌ CoA + Pyruvate + Oxidizedferredoxin  (cytosol)
   Genes: CTHA_RS03840

160. 2-Acetolactate pyruvate-lyase (carboxylating) (rxn02185_c0), EC 2.2.1.6
   TPP + ALCTT ⇌ Pyruvate + 2-Hydroxyethyl-ThPP  (cytosol)
   Genes: CTHA_RS08540 and CTHA_RS08545
   KEGG R03050

161. (S)-2-Aceto-2-hydroxybutanoate pyruvate-lyase (carboxylating) (rxn03194_c0), EC 2.2.1.6
   2-Oxobutyrate + 2-Hydroxyethyl-ThPP ⇌ TPP + 2-Aceto-2-hydroxybutanoate  (cytosol)
   Genes: CTHA_RS08540 and CTHA_RS08545
   KEGG R04673

162. 6-methyl-trans-hept-2-enoyl-ACP:NADP+ oxidoreductase (A-specific) (rxn05416_c0), EC 1.3.1.0
   NADPH + H+ + 6-methyl-trans-hept-2-enoyl-ACP → NADP + 6-methyl-heptanoyl-ACP  (cytosol)
   Genes: CTHA_RS10980

163. 6-methyl-heptanoyl-ACP:malonyl-[acyl-carrier-protein] C-acyltransferase (decarboxylating) (rxn05417_c0), EC 2.3.1.0
   Malonyl-acyl-carrierprotein- + 6-methyl-heptanoyl-ACP → CO2 + ACP + 8-methyl-3-oxo-nonanoyl-ACP  (cytosol)
   Genes: CTHA_RS08175 and CTHA_RS03475

164. 8-methyl-3-oxo-nonanoyl-ACP:NADP+ oxidoreductase (rxn05418_c0), EC 1.1.1.0
   NADPH + H+ + 8-methyl-3-oxo-nonanoyl-ACP ⇌ NADP + 8-methyl-3-hydroxy-nonanoyl-ACP  (cytosol)
   Genes: CTHA_RS03465

165. anteisopentadecanoyl-lipoteichoic acid synthesis (n=24), linked, N-acetylglucosamine substituted (rxn10314_c0), EC 2.7.8.-
   24 UDP-N-acetylglucosamine + Anteisopentadecanoyllipoteichoic acid (n=24), linked, unsubstituted ⇌ 24 UDP + Anteisopentadecanoyllipoteichoic acid (n=24), linked, N-acetyl-D-glucosamine  (cytosol)
   Genes: CTHA_RS10805

166. NCAIR synthetase and NCAIR mutase (rxn05229_c0)
   ATP + H2CO3 + AIR → ADP + Phosphate + H+ + 5'-Phosphoribosyl-4-carboxy-5-aminoimidazole  (cytosol)
   Genes: CTHA_RS09135 and CTHA_RS09130

167. 14-methyl-trans-pentadec-2-enoyl-ACP:NAD+ oxidoreductase (A-specific) (rxn05450_c0), EC 1.3.1.0
   NADH + H+ + 14-methyl-trans-pentadec-2-enoyl-ACP → NAD + 14-methyl-pentadecanoyl-ACP  (cytosol)
   Genes: CTHA_RS03255

168. 4-amino-5-hydroxymethyl-2-methylpyrimidine synthetase (rxn09997_c0)
   H2O + AIR ⇌ 0.5 O2 + Phosphate + H+ + Glycolaldehyde + Toxopyrimidine  (cytosol)
   Genes: CTHA_RS12485

169. Acetyl-CoA:carbon-dioxide ligase (ADP-forming) (rxn06673_c0), EC 6.4.1.2
   Acetyl-CoA + Carboxybiotin-carboxyl-carrier protein → Malonyl-CoA + Holo-[carboxylase]  (cytosol)
   Genes: CTHA_RS13190 and CTHA_RS07445 and CTHA_RS08130
   KEGG R04386

170. 10-methyl-trans-undec-2-enoyl-ACP:NAD+ oxidoreductase (A-specific) (rxn05448_c0), EC 1.3.1.0
   NADH + H+ + 10-methyl-trans-undec-2-enoyl-ACP → NAD + 10-methyl-undecanoyl-ACP  (cytosol)
   Genes: CTHA_RS03255

171. 6-methyl-trans-hept-2-enoyl-ACP:NAD+ oxidoreductase (A-specific) (rxn05446_c0), EC 1.3.1.0
   NADH + H+ + 6-methyl-trans-hept-2-enoyl-ACP → NAD + 6-methyl-heptanoyl-ACP  (cytosol)
   Genes: CTHA_RS03255

172. guanylate kinase (GMP:dATP) (rxn09562_c0)
   H+ + dATP + GMP ⇌ GDP + dADP  (cytosol)
   Genes: CTHA_RS04760

173. RNA transcription (rxn13784_c0)
   → RNA transcription  (cytosol)
   Genes: CTHA_RS06160 and CTHA_RS14875 and CTHA_RS06825 and CTHA_RS06165 and CTHA_RS05805 and CTHA_RS13635 and CTHA_RS02395 and CTHA_RS12815 and CTHA_RS08180

174. aminopeptidase (rxn12643_c0), EC 3.4.13.18
   H2O + Ala-Leu → L-Alanine + L-Leucine  (cytosol)
   Genes: CTHA_RS13880 or CTHA_RS10970 or CTHA_RS12055

175. FACOAL170(anteiso) (rxn05251_c0), EC 6.2.1.3
   ATP + CoA + fa12 → PPi + AMP + fa12coa  (cytosol)
   Genes: CTHA_RS11725 and CTHA_RS10910

176. Protein biosynthesis (rxn13782_c0)
   → Protein biosynthesis  (cytosol)
   Genes: CTHA_RS07095 and CTHA_RS02875 and CTHA_RS05750 and CTHA_RS03655 and CTHA_RS06915 and CTHA_RS00065 and CTHA_RS07485 and CTHA_RS08215 and CTHA_RS07925 and CTHA_RS00495 and CTHA_RS00180 and CTHA_RS05675 and CTHA_RS05735 and CTHA_RS05720 and CTHA_RS01260 and CTHA_RS05745 and CTHA_RS03355 and CTHA_RS05705 and CTHA_RS09045 and CTHA_RS06475 and CTHA_RS05690 and CTHA_RS05710 and CTHA_RS05725 and CTHA_RS03905 and CTHA_RS03065 and CTHA_RS10435 and CTHA_RS03040 and CTHA_RS02715 and CTHA_RS05770 and CTHA_RS13960 and CTHA_RS10445 and CTHA_RS03350 and CTHA_RS12825 and CTHA_RS05740 and CTHA_RS05755 and CTHA_RS05715 and CTHA_RS05785 and CTHA_RS03045 and CTHA_RS06155 and CTHA_RS13985 and CTHA_RS05700 and CTHA_RS12810 and CTHA_RS06145 and CTHA_RS07875 and CTHA_RS05800 and CTHA_RS05655 and CTHA_RS02710 and CTHA_RS11000 and CTHA_RS05685 and CTHA_RS00490 and CTHA_RS02650 and CTHA_RS06150 and CTHA_RS05650 and CTHA_RS05795 and CTHA_RS02720 and CTHA_RS09475 and CTHA_RS05760 and CTHA_RS05765 and CTHA_RS10450 and CTHA_RS05790 and CTHA_RS02665 and CTHA_RS05680 and CTHA_RS11995 and CTHA_RS05670 and CTHA_RS03365 and CTHA_RS08070 and CTHA_RS05810 and CTHA_RS05695 and CTHA_RS13755 and CTHA_RS10455

177. Octodecanoyl-ACP:NADP+ oxidoreductase (A-specific) (rxn05463_c0), EC 1.3.1.0
   NADPH + H+ + trans-Octodec-2-enoyl-ACP → NADP + Octodecanoyl-ACP  (cytosol)
   Genes: CTHA_RS10980

178. 4-methyl-trans-pent-2-enoyl-ACP:NADP+ oxidoreductase (A-specific) (rxn05412_c0), EC 1.3.1.0
   NADPH + H+ + 4-methyl-trans-pent-2-enoyl-ACP → NADP + 4-methyl-pentanoyl-ACP  (cytosol)
   Genes: CTHA_RS10980

179. 4-methyl-pentanoyl-ACP:malonyl-[acyl-carrier-protein] C-acyltransferase (decarboxylating) (rxn05413_c0), EC 2.3.1.0
   Malonyl-acyl-carrierprotein- + 4-methyl-pentanoyl-ACP → CO2 + ACP + 6-methyl-3-oxo-heptanoyl-ACP  (cytosol)
   Genes: CTHA_RS08175 and CTHA_RS03475

180. 6-methyl-3-oxo-heptanoyl-ACP:NADP+ oxidoreductase (rxn05414_c0), EC 1.1.1.0
   NADPH + H+ + 6-methyl-3-oxo-heptanoyl-ACP ⇌ NADP + 6-methyl-3-hydroxy-heptanoyl-ACP  (cytosol)
   Genes: CTHA_RS03465

181. 12-methyl-trans-tridec-2-enoyl-ACP:NADP+ oxidoreductase (A-specific) (rxn05428_c0), EC 1.3.1.0
   NADPH + H+ + 12-methyl-trans-tridec-2-enoyl-ACP → NADP + 12-methyl-tridecanoyl-ACP  (cytosol)
   Genes: CTHA_RS10980

182. 12-methyl-tridecanoyl-ACP:malonyl-[acyl-carrier-protein] C-acyltransferase (decarboxylating) (rxn05429_c0), EC 2.3.1.0
   Malonyl-acyl-carrierprotein- + 12-methyl-tridecanoyl-ACP → CO2 + ACP + 14-methyl-3-oxo-pentadecanoyl-ACP  (cytosol)
   Genes: CTHA_RS08175 and CTHA_RS03475

183. 14-methyl-3-oxo-pentadecanoyl-ACP:NADP+ oxidoreductase (rxn05430_c0), EC 1.1.1.0
   NADPH + H+ + 14-methyl-3-oxo-pentadecanoyl-ACP ⇌ NADP + 14-methyl-3-hydroxy-pentadecanoyl-ACP  (cytosol)
   Genes: CTHA_RS03465

184. 2-Acetolactate methylmutase (rxn02187_c0), EC 5.4.99.3
   ALCTT ⇌ 2-Oxo-3-hydroxyisovalerate  (cytosol)
   Genes: CTHA_RS08535
   KEGG R03052

185. 3-Oxooctodecanoyl-ACP:malonyl-[acyl-carrier-protein] C-acyltransferase (decarboxylating) (rxn05460_c0), EC 2.3.1.0
   hexadecanoyl-acp + Malonyl-acyl-carrierprotein- → CO2 + ACP + 3-Oxooctodecanoyl-ACP  (cytosol)
   Genes: CTHA_RS08175 and CTHA_RS03475

186. 3-Hydroxyoctodecanoyl-ACP:NADP+ oxidoreductase (rxn05461_c0), EC 1.1.1.0
   NADPH + H+ + 3-Oxooctodecanoyl-ACP ⇌ NADP + 3-Hydroxyoctodecanoyl-ACP  (cytosol)
   Genes: CTHA_RS03465

187. isopentadecanoyl-lipoteichoic acid synthesis (n=24), linked, N-acetylglucosamine substituted (rxn10313_c0), EC 2.7.8.-
   24 UDP-N-acetylglucosamine + Isopentadecanoyllipoteichoic acid (n=24), linked, unsubstituted ⇌ 24 UDP + Isopentadecanoyllipoteichoic acid (n=24), linked, N-acetyl-D-glucosamine  (cytosol)
   Genes: CTHA_RS10805

188. rxn04132 (rxn04132_c0)
   H2O + 5-Hydroxyisourate → CO2 + H+ + (R)-Allantoin  (cytosol)
   KEGG R06063

189. isoheptadecanoyl-lipoteichoic acid synthesis (n=24), linked, N-acetylglucosamine substituted (rxn10310_c0), EC 2.7.8.-
   24 UDP-N-acetylglucosamine + Isoheptadecanoyllipoteichoic acid (n=24), linked, unsubstituted ⇌ 24 UDP + Isoheptadecanoyllipoteichoic acid (n=24), linked, N-acetyl-D-glucosamine  (cytosol)
   Genes: CTHA_RS10805

190. FACOAL140(ISO) (rxn05247_c0), EC 6.2.1.3
   ATP + CoA + fa1 → PPi + AMP + fa1coa  (cytosol)
   Genes: CTHA_RS11725 and CTHA_RS10910

191. 4-methyl-trans-pent-2-enoyl-ACP:NAD+ oxidoreductase (A-specific) (rxn05445_c0), EC 1.3.1.0
   NADH + H+ + 4-methyl-trans-pent-2-enoyl-ACP → NAD + 4-methyl-pentanoyl-ACP  (cytosol)
   Genes: CTHA_RS03255

192. 12-methyl-trans-tridec-2-enoyl-ACP:NAD+ oxidoreductase (A-specific) (rxn05449_c0), EC 1.3.1.0
   NADH + H+ + 12-methyl-trans-tridec-2-enoyl-ACP → NAD + 12-methyl-tridecanoyl-ACP  (cytosol)
   Genes: CTHA_RS03255

193. Glycerone phosphate phosphohydrolase (alkaline optimum) (rxn00743_c0), EC 3.1.3.1, 3.1.3.2
   H2O + Glycerone-phosphate → Phosphate + Glycerone  (cytosol)
   Genes: CTHA_RS08120 and CTHA_RS10265 and CTHA_RS14305
   KEGG R01010

194. glycerol-3-phosphate: acyl-coa acyltransferase (16:0) (rxn10202_c0), EC 2.3.1.15
   H+ + Glycerol-3-phosphate + Palmitoyl-CoA → CoA + 1-hexadecanoyl-sn-glycerol 3-phosphate  (cytosol)
   Genes: CTHA_RS06300 and CTHA_RS09660 and CTHA_RS00145

195. palmitoyl-1-acylglycerol-3-phosphate O-acyltransferase (rxn10211_c0), EC 2.3.1.51
   Palmitoyl-CoA + 1-hexadecanoyl-sn-glycerol 3-phosphate → CoA + 1,2-dihexadecanoyl-sn-glycerol 3-phosphate  (cytosol)
   Genes: CTHA_RS07970 and CTHA_RS05585

196. 4a-hydroxytetrahydrobiopterin hydro-lyase (rxn03236_c0), EC 4.2.1.96
   4a-Hydroxytetrahydrobiopterin ⇌ H2O + Dihydrobiopterin  (cytosol)
   Genes: CTHA_RS13365
   KEGG R04734

197. FACOAL170(ISO) (rxn05252_c0), EC 6.2.1.3
   ATP + CoA + fa11 → PPi + AMP + fa11coa  (cytosol)
   Genes: CTHA_RS11725 and CTHA_RS10910

198. D-glucose-6-phosphate aldose-ketose-isomerase (rxn00558_c0), EC 5.3.1.9
   D-glucose-6-phosphate ⇌ D-fructose-6-phosphate  (cytosol)
   Genes: CTHA_RS12880 or CTHA_RS08455
   KEGG R00771

199. stearoyl-lipoteichoic acid synthesis (n=24), linked, N-acetylglucosamine substituted (rxn10309_c0), EC 2.7.8.-
   24 UDP-N-acetylglucosamine + Stearoyllipoteichoic acid (n=24), linked, unsubstituted ⇌ 24 UDP + Stearoyllipoteichoic acid (n=24), linked, N-acetyl-D-glucosamine  (cytosol)
   Genes: CTHA_RS10805

200. FACOAL150(ISO) (rxn05249_c0), EC 6.2.1.3
   ATP + CoA + fa3 → PPi + AMP + fa3coa  (cytosol)
   Genes: CTHA_RS11725 and CTHA_RS10910

201. Dihydrolipoamide:NAD+ oxidoreductase (rxn01241_c0), EC 1.8.1.4
   NAD + Dihydrolipoamide ⇌ NADH + H+ + Lipoamide  (cytosol)
   Genes: CTHA_RS11845
   KEGG R01698

202. isohexadecanoyl-lipoteichoic acid synthesis (n=24), linked, N-acetylglucosamine substituted (rxn10315_c0), EC 2.7.8.-
   24 UDP-N-acetylglucosamine + Isohexadecanoyllipoteichoic acid (n=24), linked, unsubstituted ⇌ 24 UDP + Isohexadecanoyllipoteichoic acid (n=24), linked, N-acetyl-D-glucosamine  (cytosol)
   Genes: CTHA_RS10805

203. 8-methyl-trans-non-2-enoyl-ACP:NAD+ oxidoreductase (A-specific) (rxn05447_c0), EC 1.3.1.0
   NADH + H+ + 8-methyl-trans-non-2-enoyl-ACP → NAD + 8-methyl-nonanoyl-ACP  (cytosol)
   Genes: CTHA_RS03255

204. 1,4-alpha-glucan-branching enzyme (rxn05740_c0)
   Phosphate + Glycogen ⇌ Glucose-1-phosphate + glycogen(n-1)  (cytosol)
   Genes: CTHA_RS06850 and CTHA_RS00995

205. rxn04133 (rxn04133_c0)
   H2O + 5-Hydroxyisourate → CO2 + H+ + Allantoin  (cytosol)
   KEGG R06064

206. Acetamide amidohydrolase (rxn00231_c0), EC 3.5.1.4
   H2O + Acetamide → NH3 + Acetate  (cytosol)
   Genes: CTHA_RS04945
   KEGG R00321

207. myristoyl-lipoteichoic acid synthesis (n=24), linked, N-acetylglucosamine substituted (rxn10308_c0), EC 2.7.8.-
   24 UDP-N-acetylglucosamine + Myristoyllipoteichoic acid (n=24), linked, unsubstituted ⇌ 24 UDP + Myristoyllipoteichoic acid (n=24), linked, N-acetyl-D-glucosamine  (cytosol)
   Genes: CTHA_RS10805

208. protein-dithiol:NADP+ oxidoreductase (rxn06526_c0), EC 1.8.1.8
   NADP + Protein dithiol ⇌ NADPH + H+ + Protein disulfide  (cytosol)
   Genes: CTHA_RS01215
   KEGG R03914

209. trans-Octodec-2-enoyl-ACP:NAD+ oxidoreductase (A-specific) (rxn05464_c0), EC 1.3.1.0
   NADH + H+ + trans-Octodec-2-enoyl-ACP → NAD + Octodecanoyl-ACP  (cytosol)
   Genes: CTHA_RS03255

210. isotetradecanoyl-lipoteichoic acid synthesis (n=24), linked, N-acetylglucosamine substituted (rxn10312_c0), EC 2.7.8.-
   24 UDP-N-acetylglucosamine + Isotetradecanoyllipoteichoic acid (n=24), linked, unsubstituted ⇌ 24 UDP + Isotetradecanoyllipoteichoic acid (n=24), linked, N-acetyl-D-glucosamine  (cytosol)
   Genes: CTHA_RS10805

211. S-Adenosyl-L-methionine hydrolase (rxn00125_c0), EC 3.3.1.2
   H+ + 5-Methylthioadenosine + L-Homoserine → H2O + S-Adenosyl-L-methionine  (cytosol)
   KEGG R00175

212. rxn12008 (rxn12008_c0), EC 2.5.1.-
   Isopentenyldiphosphate + all-trans-Heptaprenyl diphosphate → PPi + H+ + Farnesylfarnesylgeraniol  (cytosol)
   KEGG R05611

213. stearoyl-cardiolipin synthase (rxn10336_c0)
   2 Phosphatidylglycerol dioctadecanoyl → Glycerol + Stearoylcardiolipin (B. subtilis)  (cytosol)

214. Adenosine 3',5'-bisphosphate 3'-phosphohydrolase (rxn00137_c0), EC 3.1.3.7
   H2O + Adenosine 3-5-bisphosphate → Phosphate + AMP  (cytosol)
   KEGG R00188

215. 2-octaprenyl-6-methoxyphenol hydroxylase (rxn12224_c0)
   O2 + 2-Octaprenyl-6-methoxyphenol → H2O + 2-Octaprenyl-6-methoxy-1,4-benzoquinone  (cytosol)

216. 2-octaprenylphenol hydroxylase (rxn12225_c0)
   O2 + 2 2-Octaprenylphenol → 2 2-Octaprenyl-6-hydroxyphenol  (cytosol)

217. peptide-methionine:thioredoxin-disulfide S-oxidoreductase (rxn07438_c0), EC 1.8.4.12
   H2O + trdox + Peptide-L-methionine ⇌ trdrd + Peptide-L-methionine (R)-S-oxide  (cytosol)
   Genes: CTHA_RS02570
   KEGG R07607

218. hydrogen peroxide reductase (thioredoxin) (rxn09296_c0), EC 1.11.1.-
   H2O2 + trdrd → 2 H2O + trdox  (cytosol)
   Genes: CTHA_RS10020 and CTHA_RS13070 and CTHA_RS00720